A KEGG organism pathway
Organism: Acidovorax sacchari (Prokaryotes > Bacteria > Betaproteobacteria > Acidovorax)
Derived from the reference map by orthology, which does not show that the pathway is active here.
Only part of this genome's gene assignments is listed here.

Reaction sequence 1 (genes listed for only part of it):
(1) Pyruvate => (S)-2-Acetolactate. (S)-2-Acetolactate + CO2 <=> 2 Pyruvate (R00226, EC 2.2.1.6). Catalysed by acetolactate synthase I/III small subunit: ilvN (AVXHC19_22970).
(2) (S)-2-Acetolactate <=> 3-Hydroxy-3-methyl-2-oxobutanoic acid (R05071, EC 1.1.1.86). Catalysed by ketol-acid reductoisomerase: ilvC (AVXHC19_22980).
(3) 3-Hydroxy-3-methyl-2-oxobutanoic acid => (R)-2,3-Dihydroxy-3-methylbutanoate. (R)-2,3-Dihydroxy-3-methylbutanoate + NADP+ <=> 3-Hydroxy-3-methyl-2-oxobutanoic acid + NADPH + H+ (R04440, EC 1.1.1.86). Catalysed by ketol-acid reductoisomerase: ilvC.
  Alternative to steps 2-3: (S)-2-Acetolactate => (R)-2,3-Dihydroxy-3-methylbutanoate. (R)-2,3-Dihydroxy-3-methylbutanoate + NADP+ <=> (S)-2-Acetolactate + NADPH + H+ (R04439, EC 1.1.1.86). Catalysed by ketol-acid reductoisomerase: ilvC.
(4) (R)-2,3-Dihydroxy-3-methylbutanoate => 3-Methyl-2-oxobutanoic acid. (R)-2,3-Dihydroxy-3-methylbutanoate <=> 3-Methyl-2-oxobutanoic acid + H2O (R04441, EC 4.2.1.9). Catalysed by dihydroxy-acid dehydratase: ilvD (AVXHC19_16160).
(5) 3-Methyl-2-oxobutanoic acid <=> L-Valine. Reaction R01214.
(6) New starting compound: 2-Oxobutanoate => (S)-2-Aceto-2-hydroxybutanoate. Pyruvate + 2-Oxobutanoate <=> (S)-2-Aceto-2-hydroxybutanoate + CO2 (R08648, EC 2.2.1.6). Catalysed by acetolactate synthase I/III small subunit: ilvN.
(7) (S)-2-Aceto-2-hydroxybutanoate <=> (R)-3-Hydroxy-3-methyl-2-oxopentanoate (R05069, EC 1.1.1.86). Catalysed by ketol-acid reductoisomerase: ilvC.
(8) (R)-3-Hydroxy-3-methyl-2-oxopentanoate => (R)-2,3-Dihydroxy-3-methylpentanoate. (R)-2,3-Dihydroxy-3-methylpentanoate + NADP+ <=> (R)-3-Hydroxy-3-methyl-2-oxopentanoate + NADPH + H+ (R05068, EC 1.1.1.86). Catalysed by ketol-acid reductoisomerase: ilvC.
(9) (R)-2,3-Dihydroxy-3-methylpentanoate => (S)-3-Methyl-2-oxopentanoic acid. (R)-2,3-Dihydroxy-3-methylpentanoate <=> (S)-3-Methyl-2-oxopentanoic acid + H2O (R05070, EC 4.2.1.9). Catalysed by dihydroxy-acid dehydratase: ilvD.
(10) (S)-3-Methyl-2-oxopentanoic acid <=> L-Isoleucine. Reaction R02199.

Reaction sequence 2:
(1) Oxaloacetate + Acetyl-CoA => Citrate. Citrate + CoA <=> Acetyl-CoA + H2O + Oxaloacetate (R00351, EC 2.3.3.1, 2.3.3.5). Catalysed by citrate synthase: AVXHC19_22220; 2-methylcitrate synthase: prpC (AVXHC19_25940).
(2) Citrate => Isocitrate. Citrate <=> cis-Aconitate + H2O (R01325, EC 4.2.1.3). Catalysed by aconitate hydratase 2 / 2-methylisocitrate dehydratase: acnB (AVXHC19_30930); aconitate hydratase A / 2-methylisocitrate dehydratase: acn (AVXHC19_11920). Then: Isocitrate <=> cis-Aconitate + H2O (R01900, EC 4.2.1.3). Catalysed by aconitate hydratase 2 / 2-methylisocitrate dehydratase: acnB; aconitate hydratase A / 2-methylisocitrate dehydratase: acn. Alternatively: Citrate <=> Isocitrate (R01324, EC 4.2.1.3). Catalysed by aconitate hydratase 2 / 2-methylisocitrate dehydratase: acnB; aconitate hydratase A / 2-methylisocitrate dehydratase: acn.
(3) Isocitrate => 2-Oxoglutarate. Isocitrate + NADP+ <=> Oxalosuccinate + NADPH + H+ (R01899, EC 1.1.1.42). Catalysed by isocitrate dehydrogenase: icd (AVXHC19_27540). Then: Oxalosuccinate <=> 2-Oxoglutarate + CO2 (R00268, EC 1.1.1.42). Catalysed by isocitrate dehydrogenase: icd. Alternatively: Isocitrate + NADP+ <=> 2-Oxoglutarate + CO2 + NADPH + H+ (R00267, EC 1.1.1.42). Catalysed by isocitrate dehydrogenase: icd.

Reaction sequence 3 (genes listed for only part of it):
(1) L-Glutamate => N-Acetyl-L-glutamate. Acetyl-CoA + L-Glutamate <=> CoA + N-Acetyl-L-glutamate (R00259, EC 2.3.1.1). Catalysed by amino-acid N-acetyltransferase: argA (AVXHC19_27720).
(2) N-Acetyl-L-glutamate => N-Acetyl-L-glutamate 5-phosphate. ATP + N-Acetyl-L-glutamate <=> ADP + N-Acetyl-L-glutamate 5-phosphate (R02649, EC 2.7.2.8). Catalysed by acetylglutamate kinase: argB (AVXHC19_41580).
(3) N-Acetyl-L-glutamate 5-phosphate => N-Acetyl-L-glutamate 5-semialdehyde. N-Acetyl-L-glutamate 5-semialdehyde + Orthophosphate + NADP+ <=> N-Acetyl-L-glutamate 5-phosphate + NADPH + H+ (R03443, EC 1.2.1.38). Catalysed by N-acetyl-gamma-glutamyl-phosphate reductase: argC_1 (AVXHC19_02720), argC_2 (AVXHC19_47720).
(4) N-Acetyl-L-glutamate 5-semialdehyde => N-Acetylornithine. Reaction R02283.
(5) N-Acetylornithine => L-Ornithine. N-Acetylornithine + H2O <=> Acetate + L-Ornithine (R00669, EC 3.5.1.16). Catalysed by acetylornithine deacetylase: argE (AVXHC19_07240).

Reaction sequence 4:
(1) 3-Methyl-2-oxobutanoic acid + Acetyl-CoA => alpha-Isopropylmalate. alpha-Isopropylmalate + CoA <=> Acetyl-CoA + 3-Methyl-2-oxobutanoic acid + H2O (R01213, EC 2.3.3.13). Catalysed by 2-isopropylmalate synthase: leuA (AVXHC19_00290).
(2) alpha-Isopropylmalate => (2R,3S)-3-Isopropylmalate. alpha-Isopropylmalate <=> 2-Isopropylmaleate + H2O (R03968, EC 4.2.1.33). Catalysed by 3-isopropylmalate/(R)-2-methylmalate dehydratase large subunit: leuC (AVXHC19_12690); 3-isopropylmalate/(R)-2-methylmalate dehydratase small subunit: leuD (AVXHC19_12670). Then: (2R,3S)-3-Isopropylmalate <=> 2-Isopropylmaleate + H2O (R04001, EC 4.2.1.33). Catalysed by 3-isopropylmalate/(R)-2-methylmalate dehydratase large subunit: leuC; 3-isopropylmalate/(R)-2-methylmalate dehydratase small subunit: leuD.
(3) (2R,3S)-3-Isopropylmalate => 4-Methyl-2-oxopentanoate. (2R,3S)-3-Isopropylmalate + NAD+ <=> (2S)-2-Isopropyl-3-oxosuccinate + NADH + H+ (R04426, EC 1.1.1.85). Catalysed by 3-isopropylmalate dehydrogenase: leuB (AVXHC19_12660). Then: 4-Methyl-2-oxopentanoate + CO2 <=> (2S)-2-Isopropyl-3-oxosuccinate (R01652). Non-enzymatic.

Reaction sequence 5 (genes listed for only part of it):
(1) Pyruvate => (R)-2-Methylmalate. Reaction R07399.
(2) (R)-2-Methylmalate => 2-Methylmaleate. (R)-2-Methylmalate <=> 2-Methylmaleate + H2O (R03896, EC 4.2.1.35). Catalysed by 3-isopropylmalate/(R)-2-methylmalate dehydratase large subunit: leuC; 3-isopropylmalate/(R)-2-methylmalate dehydratase small subunit: leuD.
(3) 2-Methylmaleate => D-erythro-3-Methylmalate. 2-Methylmaleate + H2O <=> D-erythro-3-Methylmalate (R03898, EC 4.2.1.35). Catalysed by 3-isopropylmalate/(R)-2-methylmalate dehydratase large subunit: leuC; 3-isopropylmalate/(R)-2-methylmalate dehydratase small subunit: leuD.
(4) D-erythro-3-Methylmalate => 2-Oxobutanoate. 2-Oxobutanoate + CO2 + NADH + H+ <=> D-erythro-3-Methylmalate + NAD+ (R00994, EC 1.1.1.85). Catalysed by 3-isopropylmalate dehydrogenase: leuB.

Further reactions:
  4-Phospho-L-aspartate => L-Aspartate 4-semialdehyde. L-Aspartate 4-semialdehyde + Orthophosphate + NADP+ <=> 4-Phospho-L-aspartate + NADPH + H+ (R02291, EC 1.2.1.11). Catalysed by aspartate-semialdehyde dehydrogenase: asd_1 (AVXHC19_12640).
  2-Oxoglutarate <=> L-Glutamate. L-Alanine + 2-Oxoglutarate <=> Pyruvate + L-Glutamate (R00258, EC 2.6.1.2). Catalysed by alanine-synthesizing transaminase: AVXHC19_12830.
  Links 2-Oxoglutarate + L-Phenylalanine and L-Glutamate + Phenylpyruvate. L-Phenylalanine + 2-Oxoglutarate <=> Phenylpyruvate + L-Glutamate (R00694, EC 2.6.1.1). Catalysed by aspartate aminotransferase: AVXHC19_29920.
  Links 2-Oxoglutarate + L-Tyrosine and L-Glutamate + 3-(4-Hydroxyphenyl)pyruvate. L-Tyrosine + 2-Oxoglutarate <=> 3-(4-Hydroxyphenyl)pyruvate + L-Glutamate (R00734, EC 2.6.1.1). Catalysed by aspartate aminotransferase: AVXHC19_29920.
  2-Oxoglutarate => Succinyl-CoA. 2-Oxoglutarate + CoA + NAD+ <=> Succinyl-CoA + CO2 + NADH + H+ (R08549, EC 1.2.1.105). Catalysed by 2-oxoglutarate dehydrogenase E2 component (dihydrolipoamide succinyltransferase): odhB (AVXHC19_21260).
  2-Oxoadipate => Glutaryl-CoA. 2-Oxoadipate + CoA + NAD+ <=> Glutaryl-CoA + CO2 + NADH + H+ (R01933, EC 1.2.1.-). Catalysed by 2-oxoglutarate dehydrogenase E2 component (dihydrolipoamide succinyltransferase): odhB.
  Pyruvate => Acetyl-CoA. Pyruvate + CoA + NAD+ <=> Acetyl-CoA + CO2 + NADH + H+ (R00209, EC 1.2.1.104). Catalysed by pyruvate dehydrogenase E1 component: aceE (AVXHC19_29040), mdeB (AVXHC19_29760); pyruvate dehydrogenase E2 component (dihydrolipoyllysine-residue acetyltransferase): aceF (AVXHC19_29030).
  Oxaloacetate <=> L-Aspartate. L-Aspartate + 2-Oxoglutarate <=> Oxaloacetate + L-Glutamate (R00355, EC 2.6.1.1). Catalysed by aspartate aminotransferase: AVXHC19_29920.
  alpha-Isopropylmalate => (2R,3S)-3-Isopropylmalate. (2R,3S)-3-Isopropylmalate <=> alpha-Isopropylmalate (R10170, EC 4.2.1.33). Catalysed by 3-isopropylmalate/(R)-2-methylmalate dehydratase large subunit: leuC; 3-isopropylmalate/(R)-2-methylmalate dehydratase small subunit: leuD.
  (2R,3S)-3-Isopropylmalate => 4-Methyl-2-oxopentanoate. (2R,3S)-3-Isopropylmalate + NAD+ <=> 4-Methyl-2-oxopentanoate + CO2 + NADH + H+ (R10052, EC 1.1.1.85). Catalysed by 3-isopropylmalate dehydrogenase: leuB.
  2-(2'-Methylthio)ethylmalic acid <=> 3-(2'-Methylthio)ethylmalic acid (R08620, EC 4.2.1.170). Catalysed by 3-isopropylmalate/(R)-2-methylmalate dehydratase large subunit: leuC.
  2-(3'-Methylthio)propylmalic acid <=> 3-(3'-Methylthio)propylmalic acid (R08624, EC 4.2.1.170). Catalysed by 3-isopropylmalate/(R)-2-methylmalate dehydratase large subunit: leuC.
  2-(4'-Methylthio)butylmalic acid <=> 3-(4'-Methylthio)butylmalic acid (R08628, EC 4.2.1.170). Catalysed by 3-isopropylmalate/(R)-2-methylmalate dehydratase large subunit: leuC.
  2-(5'-Methylthio)pentylmalic acid <=> 3-(5'-Methylthio)pentylmalic acid (R08634, EC 4.2.1.170). Catalysed by 3-isopropylmalate/(R)-2-methylmalate dehydratase large subunit: leuC.
  2-(6'-Methylthio)hexylmalic acid <=> 3-(6'-Methylthio)hexylmalic acid (R08641, EC 4.2.1.170). Catalysed by 3-isopropylmalate/(R)-2-methylmalate dehydratase large subunit: leuC.
  2-(7'-Methylthio)heptylmalic acid <=> 3-(7'-Methylthio)heptylmalic acid (R08645, EC 4.2.1.170). Catalysed by 3-isopropylmalate/(R)-2-methylmalate dehydratase large subunit: leuC.

This pathway is 2-Oxocarboxylic acid metabolism - Acidovorax sacchari.
KEGG pathway asah01210
Class: Pathway map

Modules complete in this genome:
  Valine/isoleucine biosynthesis, pyruvate => valine / 2-oxobutanoate => isoleucine (M00019)
  Ornithine biosynthesis, glutamate => ornithine (M00028)
  Citrate cycle, first carbon oxidation, oxaloacetate => 2-oxoglutarate (M00010)
  Citrate cycle, second carbon oxidation, 2-oxoglutarate => oxaloacetate (M00011)
  Leucine biosynthesis, 2-oxoisovalerate => 2-oxoisocaproate (M00432)
